Pathway: Nitrogen cycle - Saccharolobus islandicus M.14.25
KEGG pathway sia01310
Organism: Saccharolobus islandicus M.14.25 (Prokaryotes > Archaea > Thermoproteota > Saccharolobus)
Genes are placed on KEGG's reference pathway by orthology. The organism may not use every step.
Class: Pathway map

This map is essentially the same as map00910 Nitrogen metabolism, but an emphasis here is how chemical compounds are transformed as a biogeochemical cycle and how different microorganisms are involved in specific transformation processes represented by KEGG module M numbers. They include: nitrogen fixation of converting atmospheric nitrogen to ammonia by diazotrophs, such as Rhizobium and Klebsiella, nitrification or oxidation of ammonia to nitrite and nitrate by denitrifying bacteria, such as Nitrosospira, denitrification or reduction of nitrate ultimately to molecular nitrogen by denitrifying bacteria, such as Pseudomonas, dissimilatory nitrate reduction from nitrate to ammonia by many bacteria including Enterobacteria, and annamox or anaerobic ammonium oxidation for conversion of nitrite and ammonium ion directly to molecular nitrogen by certain Planctomycetota. In the nitrogen cycle, eukaryotes are involved only in the energy-consuming assimilatory nitrate reduction. More details of organism groups responsible for each transformation step can be viewed from Taxonomy mapping.

## Reactions
- Nitrate => Nitrite. Nitrite + Acceptor + H2O <=> Nitrate + Reduced acceptor (R00798, EC 1.7.99.-). Catalysed by nitrate reductase / nitrite oxidoreductase, alpha subunit: M1425_0828; nitrate reductase / nitrite oxidoreductase, beta subunit: M1425_0829.
- Nitrate => Nitrite. Nitrate + Hydroquinone <=> Nitrite + Quinone + H2O (R09497, EC 1.7.5.1). Catalysed by nitrate reductase / nitrite oxidoreductase, alpha subunit: M1425_0828; nitrate reductase / nitrite oxidoreductase, beta subunit: M1425_0829.
